A KEGG organism pathway
Organism: Loxodonta africana (African savanna elephant) (Eukaryotes > Animals > Mammals > Proboscidea) (part 2 of 14)
Derived from the reference map by orthology, which does not show that the pathway is active here.

Reaction sequence 4
4) trans-2,3-Dehydroacyl-CoA => Acyl-CoA. Acyl-CoA + NADP+ <=> trans-2,3-Dehydroacyl-CoA + NADPH + H+ (R07162, EC 1.3.1.38). Catalysed by mitochondrial enoyl-[acyl-carrier protein] reductase / trans-2-enoyl-CoA reductase: MECR.
5) From the substrate of step 1: Butanoyl-CoA + Acetyl-CoA <=> 3-Oxohexanoyl-CoA. Reaction R01177 (ACAT1, ACAT2, ACAA2, HADHB, ACAA1), as in step 24 of reaction sequence 3.
6) 3-Oxohexanoyl-CoA <=> (S)-Hydroxyhexanoyl-CoA. Reaction R04748 (HADH, EHHADH, HADHA), as in step 23 of reaction sequence 3.
7) (S)-Hydroxyhexanoyl-CoA <=> trans-Hex-2-enoyl-CoA. Reaction R04749 (ECHS1, EHHADH, HADHA), as in step 22 of reaction sequence 3.
8) trans-Hex-2-enoyl-CoA <=> Hexanoyl-CoA. trans-Hex-2-enoyl-CoA + NADPH + H+ <=> Hexanoyl-CoA + NADP+ (R06985, EC 1.3.1.38). Catalysed by mitochondrial enoyl-[acyl-carrier protein] reductase / trans-2-enoyl-CoA reductase: MECR.
9) Hexanoyl-CoA + Acetyl-CoA <=> 3-Oxooctanoyl-CoA. Reaction R04747 (ACAA2, HADHB, ACAA1), as in step 20 of reaction sequence 3.
10) 3-Oxooctanoyl-CoA <=> (S)-3-Hydroxyoctanoyl-CoA. Reaction R04745 (HADH, EHHADH, HADHA), as in step 19 of reaction sequence 3.
11) (S)-3-Hydroxyoctanoyl-CoA <=> trans-Oct-2-enoyl-CoA. Reaction R04746 (ECHS1, EHHADH, HADHA), as in step 18 of reaction sequence 3.
12) trans-Oct-2-enoyl-CoA <=> Octanoyl-CoA. Octanoyl-CoA + NADP+ <=> trans-Oct-2-enoyl-CoA + NADPH + H+ (R03776, EC 1.3.1.38). Catalysed by mitochondrial enoyl-[acyl-carrier protein] reductase / trans-2-enoyl-CoA reductase: MECR.
13) Octanoyl-CoA + Acetyl-CoA <=> 3-Oxodecanoyl-CoA. Reaction R03778 (ACAA2, HADHB, ACAA1), as in step 16 of reaction sequence 3.
14) 3-Oxodecanoyl-CoA <=> (S)-Hydroxydecanoyl-CoA. Reaction R04743 (HADH, EHHADH, HADHA), as in step 15 of reaction sequence 3.
15) (S)-Hydroxydecanoyl-CoA <=> trans-Dec-2-enoyl-CoA. Reaction R04744 (ECHS1, EHHADH, HADHA), as in step 14 of reaction sequence 3.
16) trans-Dec-2-enoyl-CoA <=> Decanoyl-CoA. Decanoyl-CoA + NADP+ <=> trans-Dec-2-enoyl-CoA + NADPH + H+ (R04753, EC 1.3.1.38). Catalysed by mitochondrial enoyl-[acyl-carrier protein] reductase / trans-2-enoyl-CoA reductase: MECR.
17) Decanoyl-CoA + Acetyl-CoA <=> 3-Oxododecanoyl-CoA. Reaction R04742 (ACAA2, HADHB, ACAA1), as in step 12 of reaction sequence 3.
18) 3-Oxododecanoyl-CoA <=> (S)-3-Hydroxydodecanoyl-CoA. Reaction R04741 (HADH, EHHADH, HADHA), as in step 11 of reaction sequence 3.
19) (S)-3-Hydroxydodecanoyl-CoA <=> 2-trans-Dodecenoyl-CoA. Reaction R04170 (ECHS1, EHHADH, HADHA), as in step 10 of reaction sequence 3.
20) 2-trans-Dodecenoyl-CoA <=> Lauroyl-CoA. Lauroyl-CoA + NADP+ <=> 2-trans-Dodecenoyl-CoA + NADPH + H+ (R03856, EC 1.3.1.38). Catalysed by mitochondrial enoyl-[acyl-carrier protein] reductase / trans-2-enoyl-CoA reductase: MECR.
21) Lauroyl-CoA + Acetyl-CoA <=> 3-Oxotetradecanoyl-CoA. Reaction R03858 (ACAA2, HADHB, ACAA1), as in step 8 of reaction sequence 3.
22) 3-Oxotetradecanoyl-CoA <=> (S)-3-Hydroxytetradecanoyl-CoA. Reaction R04739 (HADH, EHHADH, HADHA), as in step 7 of reaction sequence 3.
23) (S)-3-Hydroxytetradecanoyl-CoA <=> trans-Tetradec-2-enoyl-CoA. Reaction R04740 (ECHS1, EHHADH, HADHA), as in step 6 of reaction sequence 3.
24) trans-Tetradec-2-enoyl-CoA <=> Tetradecanoyl-CoA. Tetradecanoyl-CoA + NADP+ <=> trans-Tetradec-2-enoyl-CoA + NADPH + H+ (R03989, EC 1.3.1.38). Catalysed by mitochondrial enoyl-[acyl-carrier protein] reductase / trans-2-enoyl-CoA reductase: MECR.
25) Tetradecanoyl-CoA + Acetyl-CoA <=> 3-Oxopalmitoyl-CoA. Reaction R03991 (ACAA2, HADHB, ACAA1), as in step 4 of reaction sequence 3.
26) 3-Oxopalmitoyl-CoA <=> (S)-3-Hydroxyhexadecanoyl-CoA. Reaction R04737 (HADH, EHHADH, HADHA), as in step 3 of reaction sequence 3.
27) (S)-3-Hydroxyhexadecanoyl-CoA <=> trans-Hexadec-2-enoyl-CoA. Reaction R04738 (ECHS1, EHHADH, HADHA), as in step 2 of reaction sequence 3.
28) trans-Hexadec-2-enoyl-CoA <=> Palmitoyl-CoA. Palmitoyl-CoA + NADP+ <=> trans-Hexadec-2-enoyl-CoA + NADPH + H+ (R01278, EC 1.3.1.38). Catalysed by mitochondrial enoyl-[acyl-carrier protein] reductase / trans-2-enoyl-CoA reductase: MECR.

Reaction sequence 5
1) Acetyl-CoA + Oxaloacetate <=> Citrate. Citrate + CoA <=> Acetyl-CoA + H2O + Oxaloacetate (R00351, EC 2.3.3.1). Catalysed by citrate synthase: CS (100141374).
2) Citrate <=> Isocitrate. Citrate <=> cis-Aconitate + H2O (R01325, EC 4.2.1.3). Catalysed by aconitate hydratase: ACO1 (100654682), ACO2 (100656628). Then: Isocitrate <=> cis-Aconitate + H2O (R01900, EC 4.2.1.3). Catalysed by aconitate hydratase: ACO1, ACO2. Alternatively: Citrate <=> Isocitrate (R01324, EC 4.2.1.3). Catalysed by aconitate hydratase: ACO1, ACO2.
3) Isocitrate <=> 2-Oxoglutarate. Isocitrate + NADP+ <=> Oxalosuccinate + NADPH + H+ (R01899, EC 1.1.1.42). Catalysed by isocitrate dehydrogenase: IDH1 (100141373), IDH2 (100662212). Then: Oxalosuccinate <=> 2-Oxoglutarate + CO2 (R00268, EC 1.1.1.42). Catalysed by isocitrate dehydrogenase: IDH1, IDH2. Alternatively: Isocitrate + NADP+ <=> 2-Oxoglutarate + CO2 + NADPH + H+ (R00267, EC 1.1.1.42). Catalysed by isocitrate dehydrogenase: IDH1, IDH2. Alternatively: Isocitrate + NAD+ <=> 2-Oxoglutarate + CO2 + NADH + H+ (R00709, EC 1.1.1.41). Catalysed by isocitrate dehydrogenase (NAD+): IDH3G (100654370), IDH3A (100660691), IDH3B (100675574), 111751222.
4) 2-Oxoglutarate + Enzyme N6-(lipoyl)lysine => [Dihydrolipoyllysine-residue succinyltransferase] S-succinyldihydrolipoyllysine. 2-Oxoglutarate + Thiamin diphosphate <=> 3-Carboxy-1-hydroxypropyl-ThPP + CO2 (R00621, EC 1.2.4.2). Catalysed by 2-oxoglutarate dehydrogenase E1 component: OGDH (100659369), OGDHL (100672607). Then: 3-Carboxy-1-hydroxypropyl-ThPP + Enzyme N6-(lipoyl)lysine <=> [Dihydrolipoyllysine-residue succinyltransferase] S-succinyldihydrolipoyllysine + Thiamin diphosphate (R03316, EC 1.2.4.2). Catalysed by 2-oxoglutarate dehydrogenase E1 component: OGDH, OGDHL. Alternatively: 2-Oxoglutarate + Enzyme N6-(lipoyl)lysine <=> [Dihydrolipoyllysine-residue succinyltransferase] S-succinyldihydrolipoyllysine + CO2 (R01700, EC 1.2.4.2). Catalysed by 2-oxoglutarate dehydrogenase E1 component: OGDH, OGDHL.
5) [Dihydrolipoyllysine-residue succinyltransferase] S-succinyldihydrolipoyllysine => Succinyl-CoA + Enzyme N6-(dihydrolipoyl)lysine. Succinyl-CoA + Enzyme N6-(dihydrolipoyl)lysine <=> CoA + [Dihydrolipoyllysine-residue succinyltransferase] S-succinyldihydrolipoyllysine (R02570, EC 2.3.1.61). Catalysed by 2-oxoglutarate dehydrogenase E2 component (dihydrolipoamide succinyltransferase): DLST (100674319).
6) Enzyme N6-(dihydrolipoyl)lysine <=> Enzyme N6-(lipoyl)lysine. Enzyme N6-(dihydrolipoyl)lysine + NAD+ <=> Enzyme N6-(lipoyl)lysine + NADH + H+ (R07618, EC 1.8.1.4). Catalysed by dihydrolipoyl dehydrogenase: DLD (100675555).
7) Succinyl-CoA <=> Succinate. GTP + Succinate + CoA <=> GDP + Orthophosphate + Succinyl-CoA (R00432, EC 6.2.1.4). Catalysed by succinyl-CoA synthetase alpha subunit: SUCLG1 (100676835); succinyl-CoA synthetase beta subunit: SUCLG2 (100666072), SUCLA2 (100672911). Alternatively: ITP + Succinate + CoA <=> IDP + Orthophosphate + Succinyl-CoA (R00727, EC 6.2.1.4). Catalysed by succinyl-CoA synthetase alpha subunit: SUCLG1; succinyl-CoA synthetase beta subunit: SUCLG2, SUCLA2.
8) Succinate <=> Fumarate. Quinone + Succinate <=> Hydroquinone + Fumarate (R02164, EC 1.3.5.1). Catalysed by succinate dehydrogenase (ubiquinone) flavoprotein subunit: SDHA (100141371); succinate dehydrogenase (ubiquinone) iron-sulfur subunit: SDHB (100141376); succinate dehydrogenase (ubiquinone) cytochrome b560 subunit: SDHC (100672637); succinate dehydrogenase (ubiquinone) membrane anchor subunit: 100655924, SDHD (100668090).
9) Fumarate <=> (S)-Malate. (S)-Malate <=> Fumarate + H2O (R01082, EC 4.2.1.2). Catalysed by fumarate hydratase, class II: FH (100667785).
10) (S)-Malate <=> Oxaloacetate. (S)-Malate + NAD+ <=> Oxaloacetate + NADH + H+ (R00342, EC 1.1.1.37). Catalysed by malate dehydrogenase: MDH1 (100665411); malate dehydrogenase: MDH2 (100654242).

Reaction sequence 6
1) beta-D-Glucose 6-phosphate <=> D-Glucono-1,5-lactone 6-phosphate. beta-D-Glucose 6-phosphate + NADP+ <=> D-Glucono-1,5-lactone 6-phosphate + NADPH + H+ (R02736, EC 1.1.1.363, 1.1.1.49). Catalysed by glucose-6-phosphate 1-dehydrogenase: G6PD (100661777); hexose-6-phosphate dehydrogenase: H6PD (100663707). Alternatively: beta-D-Glucose 6-phosphate + NAD+ <=> D-Glucono-1,5-lactone 6-phosphate + NADH + H+ (R10907, EC 1.1.1.363). Catalysed by glucose-6-phosphate 1-dehydrogenase: G6PD.
2) D-Glucono-1,5-lactone 6-phosphate <=> 6-Phospho-D-gluconate. D-Glucono-1,5-lactone 6-phosphate + H2O <=> 6-Phospho-D-gluconate (R02035, EC 3.1.1.31). Catalysed by 6-phosphogluconolactonase: PGLS (100666750); hexose-6-phosphate dehydrogenase: H6PD.
3) 6-Phospho-D-gluconate <=> D-Ribulose 5-phosphate. 6-Phospho-D-gluconate + NADP+ <=> D-Ribulose 5-phosphate + CO2 + NADPH + H+ (R01528, EC 1.1.1.44). Catalysed by 6-phosphogluconate dehydrogenase: PGD (100663705). Alternatively: 6-Phospho-D-gluconate + NAD+ <=> D-Ribulose 5-phosphate + CO2 + NADH + H+ (R10221, EC 1.1.1.343). Catalysed by 6-phosphogluconate dehydrogenase: PGD.
4) D-Ribulose 5-phosphate <=> D-Xylulose 5-phosphate (R01529, EC 5.1.3.1). Catalysed by ribulose-phosphate 3-epimerase: RPE (100670970).
5) From the product of step 3: D-Ribulose 5-phosphate <=> D-Ribose 5-phosphate. D-Ribose 5-phosphate <=> D-Ribulose 5-phosphate (R01056, EC 5.3.1.6). Catalysed by ribose 5-phosphate isomerase A: RPIA (100671415).
6) D-Ribose 5-phosphate + D-Xylulose 5-phosphate <=> Sedoheptulose 7-phosphate + D-Glyceraldehyde 3-phosphate. Sedoheptulose 7-phosphate + D-Glyceraldehyde 3-phosphate <=> D-Ribose 5-phosphate + D-Xylulose 5-phosphate (R01641, EC 2.2.1.1). Catalysed by transketolase: TKTL2 (100656150), TKT (100660280), TKTL1 (100668019).
7) Sedoheptulose 7-phosphate + D-Glyceraldehyde 3-phosphate <=> D-Erythrose 4-phosphate + D-Fructose 6-phosphate (R08575, EC 2.2.1.2). Catalysed by transaldolase: TALDO1 (100657121).
8) D-Erythrose 4-phosphate + D-Xylulose 5-phosphate <=> D-Fructose 6-phosphate + D-Glyceraldehyde 3-phosphate. D-Fructose 6-phosphate + D-Glyceraldehyde 3-phosphate <=> D-Erythrose 4-phosphate + D-Xylulose 5-phosphate (R01067, EC 2.2.1.1). Catalysed by transketolase: TKTL2, TKT, TKTL1.
9) D-Fructose 6-phosphate <=> alpha-D-Glucose 6-phosphate. alpha-D-Glucose 6-phosphate <=> D-Fructose 6-phosphate (R13199, EC 5.3.1.9). Catalysed by glucose-6-phosphate isomerase: GPI (100655186).
10) alpha-D-Glucose 6-phosphate <=> beta-D-Glucose 6-phosphate (R02739, EC 5.3.1.9). Catalysed by glucose-6-phosphate isomerase: GPI.

Reaction sequence 7
1) alpha-D-Glucose <=> alpha-D-Glucose 6-phosphate. ATP + alpha-D-Glucose <=> ADP + alpha-D-Glucose 6-phosphate (R01786, EC 2.7.1.1, 2.7.1.2). Catalysed by hexokinase: HK2 (100660114), HK3 (100661681), HK1 (100669094), HKDC1 (100677445); glucokinase: GCK (100658238). Alternatively: alpha-D-Glucose + ADP <=> alpha-D-Glucose 6-phosphate + AMP (R09085, EC 2.7.1.147). Catalysed by ADP-dependent glucokinase: ADPGK (100662497).
2) alpha-D-Glucose 6-phosphate <=> D-Fructose 6-phosphate. Reaction R13199 (GPI), as in step 9 of reaction sequence 6.
3) D-Fructose 6-phosphate <=> D-Fructose 1,6-bisphosphate. ATP + D-Fructose 6-phosphate <=> ADP + D-Fructose 1,6-bisphosphate (R00756, EC 2.7.1.11). Catalysed by 6-phosphofructokinase 1: PFKL (100660422), PFKP (100661148), PFKM (100676111).
4) D-Fructose 1,6-bisphosphate <=> Glycerone phosphate + D-Glyceraldehyde 3-phosphate (R01068, EC 4.1.2.13). Catalysed by fructose-bisphosphate aldolase, class I: ALDOA (100659088), ALDOC (100667421), ALDOB (100669934).
5) Glycerone phosphate <=> D-Glyceraldehyde 3-phosphate. D-Glyceraldehyde 3-phosphate <=> Glycerone phosphate (R01015, EC 5.3.1.1). Catalysed by triosephosphate isomerase (TIM): TPI1 (100675851).
6) D-Glyceraldehyde 3-phosphate <=> 3-Phospho-D-glyceroyl phosphate. D-Glyceraldehyde 3-phosphate + Orthophosphate + NAD+ <=> 3-Phospho-D-glyceroyl phosphate + NADH + H+ (R01061, EC 1.2.1.12). Catalysed by glyceraldehyde 3-phosphate dehydrogenase (phosphorylating): GAPDH (100141375), 104845884, 104846724; glyceraldehyde-3-phosphate dehydrogenase (phosphorylating), spermatogenic: GAPDHS (100657964).
7) 3-Phospho-D-glyceroyl phosphate <=> 3-Phospho-D-glycerate. ATP + 3-Phospho-D-glycerate <=> ADP + 3-Phospho-D-glyceroyl phosphate (R01512, EC 2.7.2.3). Catalysed by phosphoglycerate kinase: PGK1 (100657075), PGK2 (100673913).
8) 3-Phospho-D-glycerate <=> 2-Phospho-D-glycerate. 2-Phospho-D-glycerate <=> 3-Phospho-D-glycerate (R01518, EC 5.4.2.11). Catalysed by 2,3-bisphosphoglycerate-dependent phosphoglycerate mutase: PGAM2 (100657095), PGAM1 (100672423); bisphosphoglycerate/phosphoglycerate mutase: BPGM (100673907).
9) 2-Phospho-D-glycerate <=> Phosphoenolpyruvate. 2-Phospho-D-glycerate <=> Phosphoenolpyruvate + H2O (R00658, EC 4.2.1.11). Catalysed by enolase 1/2/3: ENO3 (100654441), ENO1 (100668262), ENO2 (100676421); enolase 4: ENO4 (100676131).
10) Phosphoenolpyruvate <=> Pyruvate. ATP + Pyruvate <=> ADP + Phosphoenolpyruvate (R00200, EC 2.7.1.40). Catalysed by pyruvate kinase: PKM (100676056); pyruvate kinase isozymes R/L: PKLR (100659553).

Reaction sequence 8
1) Dolichyl phosphate D-mannose + [Protein]-L-serine <=> (Man)1 (Ser/Thr)1. Dolichyl phosphate D-mannose + [Protein]-L-serine <=> Dolichyl phosphate + G13027 (R07620, EC 2.4.1.109). Catalysed by dolichyl-phosphate-mannose-protein mannosyltransferase: POMT2 (100655255), POMT1 (100663873).
2) (Man)1 (Ser/Thr)1 <=> (GlcNAc)1 (Man)1 (Ser/Thr)1. UDP-N-acetyl-D-glucosamine + G13027 <=> UDP + G13087 (R11407, EC 2.4.1.312). Catalysed by protein O-mannose beta-1,4-N-acetylglucosaminyltransferase: POMGNT2 (100668532).
3) (GlcNAc)1 (Man)1 (Ser/Thr)1 <=> O-mannose core M3. G13087 + UDP-N-acetyl-D-galactosamine <=> O-mannose core M3 + UDP (R12292, EC 2.4.1.313). Catalysed by beta-1,3-N-acetylgalactosaminyltransferase 2: B3GALNT2 (100663890).
4) O-mannose core M3 <=> Phospho-core M3. O-mannose core M3 + ATP <=> Phospho-core M3 + ADP (R12293, EC 2.7.1.183). Catalysed by glycoprotein-mannosyl O6-kinase: POMK (100654599).
5) New starting compound: CTP + D-Ribitol 5-phosphate <=> CDP-ribitol. CTP + D-Ribitol 5-phosphate <=> Diphosphate + CDP-ribitol (R02921, EC 2.7.7.40). Catalysed by D-ribitol-5-phosphate cytidylyltransferase: CRPPA (100658658).
6) CDP-ribitol + Phospho-core M3 <=> (GalNAc)1 (GlcNAc)1 (Man)1 (Rib-ol)1 (P)2 (Ser/Thr)1. Phospho-core M3 + CDP-ribitol <=> G13093 + CMP (R12294, EC 2.7.8.-). Catalysed by fukutin: FKTN (100666247).
7) (GalNAc)1 (GlcNAc)1 (Man)1 (Rib-ol)1 (P)2 (Ser/Thr)1 <=> (GalNAc)1 (GlcNAc)1 (Man)1 (Rib-ol)2 (P)3 (Ser/Thr)1. G13093 + CDP-ribitol <=> G13094 + CMP (R12295, EC 2.7.8.-). Catalysed by fukutin-related protein: FKRP (100659032).
8) (GalNAc)1 (GlcNAc)1 (Man)1 (Rib-ol)2 (P)3 (Ser/Thr)1 <=> (GalNAc)1 (GlcNAc)1 (Man)1 (Rib-ol)2 (Xyl)1 (P)3 (Ser/Thr)1. UDP-D-xylose + G13094 <=> UDP + G13095 (R12244, EC 2.4.2.61). Catalysed by alpha-dystroglycan beta1,4-xylosyltransferase: RXYLT1 (100665764).
9) (GalNAc)1 (GlcNAc)1 (Man)1 (Rib-ol)2 (Xyl)1 (P)3 (Ser/Thr)1 <=> (GalNAc)1 (GlcA)1 (GlcNAc)1 (Man)1 (Rib-ol)2 (Xyl)1 (P)3 (Ser/Thr)1. G13095 + UDP-D-glucuronate <=> G13096 + UDP (R12296, EC 2.4.1.-). Catalysed by beta-1,4-glucuronyltransferase 1: B4GAT1 (100655204).
10) (GalNAc)1 (GlcA)1 (GlcNAc)1 (Man)1 (Rib-ol)2 (Xyl)1 (P)3 (Ser/Thr)1 <=> (GalNAc)1 (GlcA)1 (GlcNAc)1 (Man)1 (Rib-ol)2 (Xyl)2 (P)3 (Ser/Thr)1. G13096 + UDP-D-xylose <=> G13097 + UDP (R12297, EC 2.4.2.-). Catalysed by glycosyltransferase-like protein LARGE: LARGE2 (100667791), LARGE1 (100677041).
11) (GalNAc)1 (GlcA)1 (GlcNAc)1 (Man)1 (Rib-ol)2 (Xyl)2 (P)3 (Ser/Thr)1 <=> (GalNAc)1 (GlcA)2 (GlcNAc)1 (Man)1 (Rib-ol)2 (Xyl)2 (P)3 (Ser/Thr)1. G13097 + UDP-D-glucuronate <=> G13098 + UDP (R12298, EC 2.4.1.-). Catalysed by glycosyltransferase-like protein LARGE: LARGE2, LARGE1.

Reaction sequence 9 (genes listed for only part of it)
1) 5-Phospho-alpha-D-ribose 1-diphosphate + L-Glutamine <=> 5-Phosphoribosylamine. 5-Phosphoribosylamine + Diphosphate + L-Glutamate <=> L-Glutamine + 5-Phospho-alpha-D-ribose 1-diphosphate + H2O (R01072, EC 2.4.2.14). Catalysed by amidophosphoribosyltransferase: PPAT (100658134).
2) 5-Phosphoribosylamine <=> 5'-Phosphoribosylglycinamide. ATP + 5-Phosphoribosylamine + Glycine <=> ADP + Orthophosphate + 5'-Phosphoribosylglycinamide (R04144, EC 6.3.4.13). Catalysed by phosphoribosylamine--glycine ligase / phosphoribosylglycinamide formyltransferase / phosphoribosylformylglycinamidine cyclo-ligase: GART (100672037).
3) 5'-Phosphoribosylglycinamide <=> 5'-Phosphoribosyl-N-formylglycinamide. 10-Formyltetrahydrofolate + 5'-Phosphoribosylglycinamide <=> Tetrahydrofolate + 5'-Phosphoribosyl-N-formylglycinamide (R04325, EC 2.1.2.2). Catalysed by phosphoribosylamine--glycine ligase / phosphoribosylglycinamide formyltransferase / phosphoribosylformylglycinamidine cyclo-ligase: GART.
4) 5'-Phosphoribosyl-N-formylglycinamide <=> 2-(Formamido)-N1-(5'-phosphoribosyl)acetamidine. ATP + 5'-Phosphoribosyl-N-formylglycinamide + L-Glutamine + H2O <=> ADP + Orthophosphate + 2-(Formamido)-N1-(5'-phosphoribosyl)acetamidine + L-Glutamate (R04463, EC 6.3.5.3). Catalysed by phosphoribosylformylglycinamidine synthase: PFAS (100673309).
5) 2-(Formamido)-N1-(5'-phosphoribosyl)acetamidine <=> Aminoimidazole ribotide. ATP + 2-(Formamido)-N1-(5'-phosphoribosyl)acetamidine <=> ADP + Orthophosphate + Aminoimidazole ribotide (R04208, EC 6.3.3.1). Catalysed by phosphoribosylamine--glycine ligase / phosphoribosylglycinamide formyltransferase / phosphoribosylformylglycinamidine cyclo-ligase: GART.
6) Aminoimidazole ribotide <=> 5-Carboxyamino-1-(5-phospho-D-ribosyl)imidazole. Reaction R07404. No gene is listed for this step.
7) 5-Carboxyamino-1-(5-phospho-D-ribosyl)imidazole <=> 1-(5-Phospho-D-ribosyl)-5-amino-4-imidazolecarboxylate. Reaction R07405. No gene is listed for this step.
- Alternative to steps 6-7: Aminoimidazole ribotide <=> 1-(5-Phospho-D-ribosyl)-5-amino-4-imidazolecarboxylate. 1-(5-Phospho-D-ribosyl)-5-amino-4-imidazolecarboxylate <=> Aminoimidazole ribotide + CO2 (R04209, EC 4.1.1.21). Catalysed by phosphoribosylaminoimidazole carboxylase / phosphoribosylaminoimidazole-succinocarboxamide synthase: PAICS (100658417).
8) 1-(5-Phospho-D-ribosyl)-5-amino-4-imidazolecarboxylate <=> 1-(5'-Phosphoribosyl)-5-amino-4-(N-succinocarboxamide)-imidazole. ATP + 1-(5-Phospho-D-ribosyl)-5-amino-4-imidazolecarboxylate + L-Aspartate <=> ADP + Orthophosphate + 1-(5'-Phosphoribosyl)-5-amino-4-(N-succinocarboxamide)-imidazole (R04591, EC 6.3.2.6). Catalysed by phosphoribosylaminoimidazole carboxylase / phosphoribosylaminoimidazole-succinocarboxamide synthase: PAICS.
9) 1-(5'-Phosphoribosyl)-5-amino-4-(N-succinocarboxamide)-imidazole <=> 1-(5'-Phosphoribosyl)-5-amino-4-imidazolecarboxamide. 1-(5'-Phosphoribosyl)-5-amino-4-(N-succinocarboxamide)-imidazole <=> Fumarate + 1-(5'-Phosphoribosyl)-5-amino-4-imidazolecarboxamide (R04559, EC 4.3.2.2). Catalysed by adenylosuccinate lyase: ADSL (100659191).
10) 1-(5'-Phosphoribosyl)-5-amino-4-imidazolecarboxamide <=> 1-(5'-Phosphoribosyl)-5-formamido-4-imidazolecarboxamide. 10-Formyltetrahydrofolate + 1-(5'-Phosphoribosyl)-5-amino-4-imidazolecarboxamide <=> Tetrahydrofolate + 1-(5'-Phosphoribosyl)-5-formamido-4-imidazolecarboxamide (R04560, EC 2.1.2.3). Catalysed by phosphoribosylaminoimidazolecarboxamide formyltransferase / IMP cyclohydrolase: ATIC (100655614).
11) 1-(5'-Phosphoribosyl)-5-formamido-4-imidazolecarboxamide <=> IMP. IMP + H2O <=> 1-(5'-Phosphoribosyl)-5-formamido-4-imidazolecarboxamide (R01127, EC 3.5.4.10). Catalysed by phosphoribosylaminoimidazolecarboxamide formyltransferase / IMP cyclohydrolase: ATIC.

Reaction sequence 10
1) L-Lysine <=> N6-(L-1,3-Dicarboxypropyl)-L-lysine. N6-(L-1,3-Dicarboxypropyl)-L-lysine + NADP+ + H2O <=> L-Lysine + 2-Oxoglutarate + NADPH + H+ (R00716, EC 1.5.1.8). Catalysed by alpha-aminoadipic semialdehyde synthase: AASS (100665204).
2) N6-(L-1,3-Dicarboxypropyl)-L-lysine <=> L-2-Aminoadipate 6-semialdehyde. N6-(L-1,3-Dicarboxypropyl)-L-lysine + NAD+ + H2O <=> L-Glutamate + L-2-Aminoadipate 6-semialdehyde + NADH + H+ (R02313, EC 1.5.1.9). Catalysed by alpha-aminoadipic semialdehyde synthase: AASS.
3) L-2-Aminoadipate 6-semialdehyde <=> L-2-Aminoadipate. L-2-Aminoadipate 6-semialdehyde + NAD+ + H2O <=> L-2-Aminoadipate + NADH + H+ (R03102, EC 1.2.1.31). Catalysed by aldehyde dehydrogenase family 7 member A1: ALDH7A1 (100656260). Alternatively: L-2-Aminoadipate 6-semialdehyde + NADP+ + H2O <=> L-2-Aminoadipate + NADPH + H+ (R03103, EC 1.2.1.31). Catalysed by aldehyde dehydrogenase family 7 member A1: ALDH7A1.
4) L-2-Aminoadipate <=> 2-Oxoadipate. L-2-Aminoadipate + 2-Oxoglutarate <=> 2-Oxoadipate + L-Glutamate (R01939, EC 2.6.1.39). Catalysed by kynurenine/2-aminoadipate aminotransferase: AADAT (100653952).
5) 2-Oxoadipate + Enzyme N6-(lipoyl)lysine => [Dihydrolipoyllysine-residue succinyltransferase] S-glutaryldihydrolipoyllysine. 2-Oxoadipate + Enzyme N6-(lipoyl)lysine <=> [Dihydrolipoyllysine-residue succinyltransferase] S-glutaryldihydrolipoyllysine + CO2 (R01940, EC 1.2.4.-). Catalysed by 2-oxoadipate dehydrogenase E1 component: DHTKD1 (100677553). Alternatively: 2-Oxoadipate + Thiamin diphosphate <=> 4-Carboxy-1-hydroxybutyryl-ThPP + CO2 (R13166, EC 1.2.4.-). Catalysed by 2-oxoadipate dehydrogenase E1 component: DHTKD1. Then: 4-Carboxy-1-hydroxybutyryl-ThPP + Enzyme N6-(lipoyl)lysine <=> [Dihydrolipoyllysine-residue succinyltransferase] S-glutaryldihydrolipoyllysine + Thiamin diphosphate (R13167, EC 1.2.4.-). Catalysed by 2-oxoadipate dehydrogenase E1 component: DHTKD1.
6) [Dihydrolipoyllysine-residue succinyltransferase] S-glutaryldihydrolipoyllysine => Glutaryl-CoA. Glutaryl-CoA + Enzyme N6-(dihydrolipoyl)lysine <=> CoA + [Dihydrolipoyllysine-residue succinyltransferase] S-glutaryldihydrolipoyllysine (R02571, EC 2.3.1.61). Catalysed by 2-oxoglutarate dehydrogenase E2 component (dihydrolipoamide succinyltransferase): DLST.
- Alternative to steps 5-6: 2-Oxoadipate <=> Glutaryl-CoA. 2-Oxoadipate + CoA + NAD+ <=> Glutaryl-CoA + CO2 + NADH + H+ (R01933, EC 1.2.1.-). Catalysed by dihydrolipoyl dehydrogenase: DLD; 2-oxoglutarate dehydrogenase E2 component (dihydrolipoamide succinyltransferase): DLST; 2-oxoadipate dehydrogenase E1 component: DHTKD1.
7) New starting compound: Enzyme N6-(dihydrolipoyl)lysine <=> Enzyme N6-(lipoyl)lysine. Reaction R07618 (DLD), as in step 6 of reaction sequence 5.
8) From the product of step 6: Glutaryl-CoA <=> Crotonoyl-CoA. Glutaryl-CoA + Electron-transferring flavoprotein <=> Crotonoyl-CoA + Reduced electron-transferring flavoprotein + CO2 (R02488, EC 1.3.8.6). Catalysed by glutaryl-CoA dehydrogenase: GCDH (100656598).
9) Crotonoyl-CoA <=> (S)-3-Hydroxybutanoyl-CoA. Reaction R03026 (ECHS1, EHHADH, HADHA), as in step 26 of reaction sequence 3.
10) (S)-3-Hydroxybutanoyl-CoA <=> Acetoacetyl-CoA. Reaction R01975 (HADH, EHHADH), as in step 27 of reaction sequence 3.

Reaction sequence 11
1) Pregnenolone <=> 17alpha-Hydroxypregnenolone. Pregnenolone + [Reduced NADPH---hemoprotein reductase] + Oxygen <=> 17alpha-Hydroxypregnenolone + [Oxidized NADPH---hemoprotein reductase] + H2O (R03783, EC 1.14.14.19). Catalysed by steroid 17alpha-monooxygenase / 17alpha-hydroxyprogesterone deacetylase: 100660963.
2) 17alpha-Hydroxypregnenolone <=> 17alpha-Hydroxyprogesterone. 17alpha-Hydroxypregnenolone + NAD+ <=> 17alpha-Hydroxyprogesterone + NADH + H+ (R03327, EC 1.1.1.145, 5.3.3.1). Catalysed by 3beta-hydroxy-Delta5-steroid dehydrogenase / steroid Delta-isomerase: HSD3B2 (100659049).
3) 17alpha-Hydroxyprogesterone <=> 5alpha-Pregnan-17alpha-ol-3,20-dione. 5alpha-Pregnan-17alpha-ol-3,20-dione + NADP+ <=> 17alpha-Hydroxyprogesterone + NADPH + H+ (R13215, EC 1.3.1.22). Catalysed by 3-oxo-5-alpha-steroid 4-dehydrogenase 1: SRD5A1 (100673173).
4) 5alpha-Pregnan-17alpha-ol-3,20-dione <=> 5alpha-Pregnane-3alpha,17alpha-diol-20-one. 5alpha-Pregnan-17alpha-ol-3,20-dione + NADH + H+ <=> 5alpha-Pregnane-3alpha,17alpha-diol-20-one + NAD+ (R13216, EC 1.1.1.239, 1.1.1.357). Catalysed by 3alpha-hydroxysteroid 3-dehydrogenase / chlordecone reductase: 100660861; 17beta-estradiol 17-dehydrogenase / all-trans-retinol dehydrogenase (NAD+) / 3alpha(17beta)-hydroxysteroid dehydrogenase (NAD+): 100657790. Alternatively: 5alpha-Pregnan-17alpha-ol-3,20-dione + NADPH + H+ <=> 5alpha-Pregnane-3alpha,17alpha-diol-20-one + NADP+ (R13217, EC 1.1.1.357). Catalysed by 3alpha-hydroxysteroid 3-dehydrogenase / chlordecone reductase: 100660861.
5) 5alpha-Pregnane-3alpha,17alpha-diol-20-one <=> Androsterone. 5alpha-Pregnane-3alpha,17alpha-diol-20-one + [Reduced NADPH---hemoprotein reductase] + Oxygen <=> Androsterone + Acetate + [Oxidized NADPH---hemoprotein reductase] + H2O (R13218, EC 1.14.14.32). Catalysed by steroid 17alpha-monooxygenase / 17alpha-hydroxyprogesterone deacetylase: 100660963.
6) Androsterone <=> Androstan-3alpha,17beta-diol. Androstan-3alpha,17beta-diol + NAD+ <=> Androsterone + NADH + H+ (R13039, EC 1.1.1.51, 1.1.1.-). Catalysed by aldo-keto reductase family 1 member C3: 100659630, 100659914; hydroxysteroid 17beta dehydrogenase 11: HSD17B11 (100675585). Alternatively: Androsterone + NADPH + H+ <=> Androstan-3alpha,17beta-diol + NADP+ (R13219, EC 1.1.1.51, 1.1.1.64). Catalysed by aldo-keto reductase family 1 member C3: 100659630, 100659914; testosterone 17beta-dehydrogenase (NADP+): HSD17B3 (100661701).
7) Androstan-3alpha,17beta-diol <=> Dihydrotestosterone. Androstan-3alpha,17beta-diol + NAD+ <=> Dihydrotestosterone + NADH + H+ (R04330, EC 1.1.1.239, 1.1.1.-). Catalysed by 17beta-estradiol 17-dehydrogenase / all-trans-retinol dehydrogenase (NAD+) / 3alpha(17beta)-hydroxysteroid dehydrogenase (NAD+): 100657790; 11-cis-retinol dehydrogenase / 3alpha-hydroxysteroid dehydrogenase: RDH5 (100665758); retinol dehydrogenase / 3alpha-hydroxysteroid dehydrogenase: DHRS9 (100669540). Alternatively: Androstan-3alpha,17beta-diol + NADP+ <=> Dihydrotestosterone + NADPH + H+ (R08963, EC 1.1.1.357, 1.1.1.50). Catalysed by 3alpha-hydroxysteroid 3-dehydrogenase / chlordecone reductase: 100660861.

Reaction sequence 12 (genes listed for only part of it)
1) L-Methionine <=> S-Adenosyl-L-methionine. Orthophosphate + Diphosphate + S-Adenosyl-L-methionine <=> ATP + L-Methionine + H2O (R00177, EC 2.5.1.6). Catalysed by S-adenosylmethionine synthetase: MAT2A (100656822), MAT2B (100660731), MAT1A (100662516).
2) S-Adenosyl-L-methionine <=> S-Adenosylmethioninamine. S-Adenosyl-L-methionine + H+ <=> S-Adenosylmethioninamine + CO2 (R00178, EC 4.1.1.50). Catalysed by S-adenosylmethionine decarboxylase: AMD1 (100677693).
3) S-Adenosylmethioninamine <=> 5'-Methylthioadenosine. S-Adenosylmethioninamine + Putrescine <=> 5'-Methylthioadenosine + Spermidine (R01920, EC 2.5.1.16). Catalysed by spermidine synthase: SRM (100661162).
4) 5'-Methylthioadenosine <=> 5-Methylthio-D-ribose. Reaction R01401. No gene is listed for this step.
5) 5-Methylthio-D-ribose <=> S-Methyl-5-thio-D-ribose 1-phosphate. Reaction R04143. No gene is listed for this step.
- Alternative to steps 4-5: 5'-Methylthioadenosine <=> S-Methyl-5-thio-D-ribose 1-phosphate. 5'-Methylthioadenosine + Orthophosphate <=> Adenine + S-Methyl-5-thio-D-ribose 1-phosphate (R01402, EC 2.4.2.28). Catalysed by 5'-methylthioadenosine phosphorylase: MTAP (100659411); purine-nucleoside/S-methyl-5'-thioadenosine phosphorylase / adenosine deaminase: LACC1 (100664092).
6) S-Methyl-5-thio-D-ribose 1-phosphate <=> S-Methyl-5-thio-D-ribulose 1-phosphate (R04420, EC 5.3.1.23). Catalysed by methylthioribose-1-phosphate isomerase: MRI1 (100654605).
7) S-Methyl-5-thio-D-ribulose 1-phosphate <=> 2,3-Diketo-5-methylthiopentyl-1-phosphate. S-Methyl-5-thio-D-ribulose 1-phosphate <=> 2,3-Diketo-5-methylthiopentyl-1-phosphate + H2O (R07392, EC 4.2.1.109). Catalysed by methylthioribulose-1-phosphate dehydratase: APIP (100673194).
8) 2,3-Diketo-5-methylthiopentyl-1-phosphate <=> 2-Hydroxy-3-keto-5-methylthiopentenyl-1-phosphate. Reaction R07393. No gene is listed for this step.
9) 2-Hydroxy-3-keto-5-methylthiopentenyl-1-phosphate <=> 1,2-Dihydroxy-5-(methylthio)pent-1-en-3-one. Reaction R07394. No gene is listed for this step.

The pathway described above: Metabolic pathways - Loxodonta africana (African savanna elephant)
KEGG pathway lav01100
